Pathway: Metabolic pathways - Pseudomonas lijiangensis (part 9 of 9)
KEGG pathway plij01100
Organism: Pseudomonas lijiangensis (Prokaryotes > Bacteria > other Gammaproteobacteria > Pseudomonas)
Projected from a reference pathway through KEGG orthologs, so not all of it need apply to this organism.

[Further reactions]
- (R)-Malate <=> Pyruvate. (R)-Malate + NAD+ <=> Pyruvate + CO2 + NADH + H+ (R00215, EC 1.1.1.83). Catalysed by tartrate dehydrogenase/decarboxylase / D-malate dehydrogenase: KQP88_03600, KQP88_04085.
- 4-Hydroxy-2-oxoglutarate <=> Glyoxylate. 4-Hydroxy-2-oxoglutarate <=> Pyruvate + Glyoxylate (R00470, EC 4.1.3.42). Catalysed by 2-dehydro-3-deoxyphosphogluconate aldolase / (4S)-4-hydroxy-2-oxoglutarate aldolase: KQP88_05135.
- L-Asparagine <=> L-Aspartate. L-Asparagine + H2O <=> L-Aspartate + Ammonia (R00485, EC 3.5.1.1). Catalysed by L-asparaginase: KQP88_24620.
- Nitrile <=> Ammonia. Nitrile + 2 H2O <=> Carboxylate + Ammonia (R00540, EC 3.5.5.1). Catalysed by nitrilase: KQP88_11770.
- ITP <=> IMP. ITP + H2O <=> IMP + Diphosphate (R00720, EC 3.6.1.66). Catalysed by XTP/dITP diphosphohydrolase: rdgB; nucleoside triphosphate diphosphatase: mazG.
- ITP <=> IDP. ATP + IDP <=> ADP + ITP (R00722, EC 2.7.4.6). Catalysed by nucleoside-diphosphate kinase: ndk.
- Ethanol <=> Acetaldehyde. Ethanol + NADP+ <=> Acetaldehyde + NADPH + H+ (R00746, EC 1.1.1.2). Catalysed by alcohol dehydrogenase (NADP+): KQP88_10610, KQP88_13300, KQP88_14630.
- Ethanol <=> Acetaldehyde. Ethanol + NAD+ <=> Acetaldehyde + NADH + H+ (R00754, EC 1.1.1.1). Catalysed by alcohol dehydrogenase: KQP88_21005; S-(hydroxymethyl)glutathione dehydrogenase / alcohol dehydrogenase: KQP88_06195; alcohol dehydrogenase: yiaY.
- Mannitol <=> D-Fructose. Mannitol + NAD+ <=> D-Fructose + NADH + H+ (R00868, EC 1.1.1.67). Catalysed by mannitol 2-dehydrogenase: KQP88_10635.
- D-Ribose <=> D-Ribose 5-phosphate. ATP + D-Ribose <=> ADP + D-Ribose 5-phosphate (R01051, EC 2.7.1.15). Catalysed by ribokinase: rbsK (KQP88_13855).
- ADP-ribose <=> D-Ribose 5-phosphate. ADP-ribose + H2O <=> AMP + D-Ribose 5-phosphate (R01054, EC 3.6.1.13, 3.6.1.-). Catalysed by ADP-ribose diphosphatase: KQP88_02620; ADP compounds hydrolase: nudE (KQP88_24290).
- 2-Oxosuccinamate <=> Oxaloacetate. 2-Oxosuccinamate + H2O <=> Oxaloacetate + Ammonia (R00348, EC 3.5.1.3). Catalysed by omega-amidase: KQP88_05560.
- Acyl-[acyl-carrier protein] <=> trans-2,3-Dehydroacyl-[acyl-carrier protein]. Acyl-[acyl-carrier protein] + NADP+ <=> trans-2,3-Dehydroacyl-[acyl-carrier protein] + NADPH + H+ (R01404, EC 1.3.1.10). Catalysed by enoyl-[acyl-carrier protein] reductase I: KQP88_07505.
- 5-Methylcytosine <=> Thymine. 5-Methylcytosine + H2O <=> Thymine + Ammonia (R01411, EC 3.5.4.1). Catalysed by cytosine/creatinine deaminase: KQP88_18335.
- D-Xylose <=> D-Xylulose (R01432, EC 5.3.1.5). Catalysed by xylose isomerase: xylA.
- Cob(I)alamin <=> Cobamide coenzyme. ATP + Cob(I)alamin <=> Triphosphate + Cobamide coenzyme (R01492, EC 2.5.1.17). Catalysed by cob(I)alamin adenosyltransferase: KQP88_19855; cob(I)alamin adenosyltransferase: cobO.
- 2-Amino-2-deoxy-D-gluconate <=> 2-Dehydro-3-deoxy-D-gluconate. 2-Amino-2-deoxy-D-gluconate <=> 2-Dehydro-3-deoxy-D-gluconate + Ammonia (R01544, EC 4.3.1.9). Catalysed by glucosaminate ammonia-lyase: trxB (KQP88_04535).
- Deoxycytidine <=> dCMP. dCMP + H2O <=> Deoxycytidine + Orthophosphate (R01664, EC 3.1.3.5). Catalysed by 5'-nucleotidase: KQP88_14265; 5'/3'-nucleotidase: surE.
- Pyridoxal <=> Pyridoxine. Pyridoxine + NADP+ <=> Pyridoxal + NADPH + H+ (R01708, EC 1.1.1.65). Catalysed by pyridoxine 4-dehydrogenase: KQP88_07095, KQP88_21625.
- Pyridoxal <=> Pyridoxamine. Pyridoxamine + H2O + Oxygen <=> Pyridoxal + Ammonia + Hydrogen peroxide (R01710, EC 1.4.3.5). Catalysed by pyridoxamine 5'-phosphate oxidase: pdxH.
- Pyridoxal <=> Pyridoxine. Pyridoxine + Oxygen <=> Pyridoxal + Hydrogen peroxide (R01711, EC 1.4.3.5). Catalysed by pyridoxamine 5'-phosphate oxidase: pdxH.
- (R)-S-Lactoylglutathione <=> (R)-Lactate. (R)-S-Lactoylglutathione + H2O <=> Glutathione + (R)-Lactate (R01736, EC 3.1.2.6). Catalysed by hydroxyacylglutathione hydrolase: gloB (KQP88_07540).
- 2-Keto-D-gluconic acid <=> D-Gluconic acid. D-Gluconic acid + NADP+ <=> 2-Keto-D-gluconic acid + NADPH + H+ (R01739, EC 1.1.1.215). Catalysed by glyoxylate/hydroxypyruvate/2-ketogluconate reductase: KQP88_04700.
- O-Acetyl-L-homoserine <=> L-Homoserine. Acetyl-CoA + L-Homoserine <=> CoA + O-Acetyl-L-homoserine (R01776, EC 2.3.1.31). Catalysed by homoserine O-acetyltransferase/O-succinyltransferase: KQP88_23145.
- Quinate <=> 3-Dehydroquinate. Quinate + NAD+ <=> 3-Dehydroquinate + NADH + H+ (R01872, EC 1.1.1.24). Catalysed by quinate/shikimate dehydrogenase (NAD+): KQP88_13965.
- Quinate <=> 3-Dehydroquinate. Quinate + PQQ <=> PQQH2 + 3-Dehydroquinate (R01873, EC 1.1.5.8). Catalysed by quinate dehydrogenase (quinone): KQP88_13720.
- Imidazole-4-acetaldehyde <=> Imidazole-4-acetate. Imidazole-4-acetaldehyde + NAD+ + H2O <=> Imidazole-4-acetate + NADH + H+ (R04065, EC 1.2.1.3). Catalysed by aldehyde dehydrogenase (NAD+): KQP88_06810, KQP88_23865.
- N-Methylhistamine <=> Methylimidazole acetaldehyde. N-Methylhistamine + H2O + Oxygen <=> Methylimidazole acetaldehyde + Ammonia + Hydrogen peroxide (R04674, EC 1.4.3.4). Catalysed by monoamine oxidase: KQP88_17070, KQP88_22895.
- Mannitol <=> D-Mannitol 1-phosphate. D-Mannitol 1-phosphate + H2O <=> Mannitol + Orthophosphate (R02167, EC 3.1.3.22). Catalysed by mannitol-1-/sugar-/sorbitol-6-phosphatase: KQP88_17255.
- trans-Aconitate <=> cis-Aconitate (R02244, EC 5.3.3.7). Catalysed by aconitate Delta-isomerase: KQP88_06960.
- Nicotinamide-beta-riboside <=> Nicotinamide D-ribonucleotide. Nicotinamide D-ribonucleotide + H2O <=> Nicotinamide-beta-riboside + Orthophosphate (R02323, EC 3.1.3.5). Catalysed by 5'-nucleotidase: KQP88_14265; 5'/3'-nucleotidase: surE.
- Nicotinamide D-ribonucleotide <=> NAD+. NAD+ + H2O <=> AMP + Nicotinamide D-ribonucleotide (R00103, EC 3.6.1.22, 3.6.1.9). Catalysed by NAD+ diphosphatase: nudC; nucleoside triphosphate diphosphatase: mazG.
- Nicotinamide D-ribonucleotide <=> NAD+. ATP + Nicotinamide D-ribonucleotide <=> Diphosphate + NAD+ (R00137, EC 2.7.7.18). Catalysed by nicotinate-nucleotide adenylyltransferase: nadD.
- Nicotinamide D-ribonucleotide <=> Nicotinate D-ribonucleotide. Nicotinamide D-ribonucleotide + H2O <=> Nicotinate D-ribonucleotide + Ammonia (R02322, EC 3.5.1.42). Catalysed by nicotinamide-nucleotide amidase: KQP88_06250.
- Deoxyuridine <=> dUMP. dUMP + H2O <=> Deoxyuridine + Orthophosphate (R02102, EC 3.1.3.5). Catalysed by 5'-nucleotidase: KQP88_14265; 5'/3'-nucleotidase: surE.
- (R)-Lactaldehyde <=> Methylglyoxal. (R)-Lactaldehyde + NAD+ <=> Methylglyoxal + NADH + H+ (R02527, EC 1.1.1.79). Catalysed by glyoxylate/hydroxypyruvate reductase: KQP88_01320.
- (R)-S-Lactoylglutathione <=> Methylglyoxal. (R)-S-Lactoylglutathione <=> Glutathione + Methylglyoxal (R02530, EC 4.4.1.5). Catalysed by lactoylglutathione lyase: KQP88_06725, gloA (KQP88_11075).
- beta-D-Fructose 6-phosphate <=> alpha-D-Glucose 6-phosphate. alpha-D-Glucose 6-phosphate <=> beta-D-Fructose 6-phosphate (R02740, EC 5.3.1.9). Catalysed by glucose-6-phosphate isomerase: pgi.
- 2-Deoxy-D-ribose 5-phosphate <=> D-Glyceraldehyde 3-phosphate. 2-Deoxy-D-ribose 5-phosphate <=> D-Glyceraldehyde 3-phosphate + Acetaldehyde (R01066, EC 4.1.2.4). Catalysed by deoxyribose-phosphate aldolase: deoC (KQP88_03990).
- 2-Deoxy-D-ribose 5-phosphate <=> Deoxyribose. 2-Deoxy-D-ribose 5-phosphate + ADP <=> Deoxyribose + ATP (R02750, EC 2.7.1.15). Catalysed by ribokinase: rbsK.
- 3-Oxoacyl-[acyl-carrier protein] <=> (3R)-3-Hydroxyacyl-[acyl-carrier protein]. (3R)-3-Hydroxyacyl-[acyl-carrier protein] + NADP+ <=> 3-Oxoacyl-[acyl-carrier protein] + NADPH + H+ (R02767, EC 1.1.1.100). Catalysed by 3-oxoacyl-[acyl-carrier protein] reductase: fabG, KQP88_08315, KQP88_19800, KQP88_22200.
- (3R)-3-Hydroxyacyl-[acyl-carrier protein] <=> trans-2,3-Dehydroacyl-[acyl-carrier protein]. (3R)-3-Hydroxyacyl-[acyl-carrier protein] <=> trans-2,3-Dehydroacyl-[acyl-carrier protein] + H2O (R10208, EC 4.2.1.59). Catalysed by 3-hydroxyacyl-[acyl-carrier protein] dehydratase / trans-2-decenoyl-[acyl-carrier protein] isomerase: fabA; 3-hydroxyacyl-[acyl-carrier-protein] dehydratase: fabZ.
- UDP-N-acetylmuramoyl-L-alanine <=> UDP-N-acetylmuramoyl-L-alanyl-D-glutamate. ATP + UDP-N-acetylmuramoyl-L-alanine + D-Glutamate <=> ADP + Orthophosphate + UDP-N-acetylmuramoyl-L-alanyl-D-glutamate (R02783, EC 6.3.2.9). Catalysed by UDP-N-acetylmuramoylalanine--D-glutamate ligase: murD (KQP88_20005).
- UDP-N-acetylmuramoyl-L-alanyl-gamma-D-glutamyl-L-lysine <=> UDPMurNAc(oyl-L-Ala-D-gamma-Glu-L-Lys-D-Ala-D-Ala). ATP + UDP-N-acetylmuramoyl-L-alanyl-gamma-D-glutamyl-L-lysine + D-Alanyl-D-alanine <=> ADP + Orthophosphate + UDPMurNAc(oyl-L-Ala-D-gamma-Glu-L-Lys-D-Ala-D-Ala) (R04573, EC 6.3.2.10). Catalysed by UDP-N-acetylmuramoyl-tripeptide--D-alanyl-D-alanine ligase: KQP88_20015.
- UDPMurNAc(oyl-L-Ala-D-gamma-Glu-L-Lys-D-Ala-D-Ala) <=> MurAc(oyl-L-Ala-D-gamma-Glu-L-Lys-D-Ala-D-Ala)-diphospho-undecaprenol. UDPMurNAc(oyl-L-Ala-D-gamma-Glu-L-Lys-D-Ala-D-Ala) + di-trans,poly-cis-Undecaprenyl phosphate <=> UMP + MurAc(oyl-L-Ala-D-gamma-Glu-L-Lys-D-Ala-D-Ala)-diphospho-undecaprenol (R05629, EC 2.7.8.13). Catalysed by phospho-N-acetylmuramoyl-pentapeptide-transferase: mraY.
- MurAc(oyl-L-Ala-D-gamma-Glu-L-Lys-D-Ala-D-Ala)-diphospho-undecaprenol <=> Undecaprenyl-diphospho-N-acetylmuramoyl-(N-acetylglucosamine)-L-alanyl-gamma-D-glutamyl-L-lysyl-D-alanyl-D-alanine. MurAc(oyl-L-Ala-D-gamma-Glu-L-Lys-D-Ala-D-Ala)-diphospho-undecaprenol + UDP-N-acetyl-alpha-D-glucosamine <=> Undecaprenyl-diphospho-N-acetylmuramoyl-(N-acetylglucosamine)-L-alanyl-gamma-D-glutamyl-L-lysyl-D-alanyl-D-alanine + UDP (R05662, EC 2.4.1.227). Catalysed by UDP-N-acetylglucosamine--N-acetylmuramyl-(pentapeptide) pyrophosphoryl-undecaprenol N-acetylglucosamine transferase: murG.
- XTP <=> Xanthosine 5'-phosphate. XTP + H2O <=> Xanthosine 5'-phosphate + Diphosphate (R02720, EC 3.6.1.66). Catalysed by XTP/dITP diphosphohydrolase: rdgB.
- 5-Hydroxyindoleacetaldehyde <=> Serotonin. Serotonin + H2O + Oxygen <=> 5-Hydroxyindoleacetaldehyde + Ammonia + Hydrogen peroxide (R02908, EC 1.4.3.4). Catalysed by monoamine oxidase: KQP88_17070, KQP88_22895.
- Pantetheine <=> Pantetheine 4'-phosphate. ATP + Pantetheine <=> ADP + Pantetheine 4'-phosphate (R02971, EC 2.7.1.33). Catalysed by type III pantothenate kinase: KQP88_21955.
- UDP-N-acetylmuramoyl-L-alanine <=> UDP-N-acetylmuramate. ATP + UDP-N-acetylmuramate + L-Alanine <=> ADP + Orthophosphate + UDP-N-acetylmuramoyl-L-alanine (R03193, EC 6.3.2.8). Catalysed by UDP-N-acetylmuramate--alanine ligase: murC (KQP88_19990).
- 4-Trimethylammoniobutanal <=> 4-Trimethylammoniobutanoate. 4-Trimethylammoniobutanal + NAD+ + H2O <=> 4-Trimethylammoniobutanoate + NADH + H+ (R03283, EC 1.2.1.3). Catalysed by aldehyde dehydrogenase (NAD+): KQP88_06810, KQP88_23865.
- 2-Carboxy-2,5-dihydro-5-oxofuran-2-acetate <=> 3-Carboxy-cis,cis-muconate (R03307, EC 5.5.1.2). Catalysed by 3-carboxy-cis,cis-muconate cycloisomerase: KQP88_14000.
- 3-Carboxy-cis,cis-muconate <=> 3,4-Dihydroxybenzoate. 3,4-Dihydroxybenzoate + Oxygen <=> 3-Carboxy-cis,cis-muconate (R01631, EC 1.13.11.3). Catalysed by protocatechuate 3,4-dioxygenase, alpha subunit: pcaG (KQP88_14010); protocatechuate 3,4-dioxygenase, beta subunit: pcaH (KQP88_14015).
- 2-Carboxy-2,5-dihydro-5-oxofuran-2-acetate <=> 2-Oxo-2,3-dihydrofuran-5-acetate. 2-Carboxy-2,5-dihydro-5-oxofuran-2-acetate <=> 2-Oxo-2,3-dihydrofuran-5-acetate + CO2 (R03470, EC 4.1.1.44). Catalysed by 4-carboxymuconolactone decarboxylase: KQP88_05405, pcaC (KQP88_13995).
- 3'-AMP <=> Adenosine. 3'-AMP + H2O <=> Adenosine + Orthophosphate (R01562, EC 3.1.3.6). Catalysed by 5'/3'-nucleotidase: surE.
- 3'-UMP <=> Uridine. 3'-UMP + H2O <=> Uridine + Orthophosphate (R01877, EC 3.1.3.6). Catalysed by 5'/3'-nucleotidase: surE.
- Carbamate <=> Carbamoyl phosphate. ATP + Carbamate <=> ADP + Carbamoyl phosphate (R01395, EC 6.3.5.5). Catalysed by carbamoyl-phosphate synthase large subunit: carB; carbamoyl-phosphate synthase small subunit: carA.
- Glutaminyl-tRNA <=> L-Glutamine. ATP + L-Glutamine + tRNA(Gln) <=> AMP + Diphosphate + Glutaminyl-tRNA (R03652, EC 6.1.1.18). Catalysed by glutaminyl-tRNA synthetase: KQP88_07385.
- Aminoacetone <=> Methylglyoxal. Aminoacetone + H2O + Oxygen <=> Methylglyoxal + Ammonia + Hydrogen peroxide (R02529, EC 1.4.3.4). Catalysed by monoamine oxidase: KQP88_17070, KQP88_22895.
- Phylloquinone <=> Phylloquinol. Phylloquinone + NADH + H+ <=> Phylloquinol + NAD+ (R03816, EC 1.6.5.2). Catalysed by NAD(P)H dehydrogenase (quinone): KQP88_17855; NAD(P)H dehydrogenase (quinone): wrbA; NAD(P)H dehydrogenase (quinone): KQP88_11245.
- Glutaminyl-tRNA <=> L-Glutamyl-tRNA(Gln). Glutaminyl-tRNA + L-Glutamate + Orthophosphate + ADP <=> L-Glutamyl-tRNA(Gln) + L-Glutamine + ATP + H2O (R03905, EC 6.3.5.7). Catalysed by aspartyl-tRNA(Asn)/glutamyl-tRNA(Gln) amidotransferase subunit A: gatA (KQP88_20345); aspartyl-tRNA(Asn)/glutamyl-tRNA(Gln) amidotransferase subunit B: gatB (KQP88_20350); aspartyl-tRNA(Asn)/glutamyl-tRNA(Gln) amidotransferase subunit C: gatC (KQP88_20340).
- 3'-CMP <=> Cytidine. 3'-CMP + H2O <=> Cytidine + Orthophosphate (R02370, EC 3.1.3.6). Catalysed by 5'/3'-nucleotidase: surE.
- 2-Hydroxyglutarate <=> 2-Hydroxyglutaryl-CoA. Acetyl-CoA + 2-Hydroxyglutarate <=> Acetate + 2-Hydroxyglutaryl-CoA (R04000, EC 2.8.3.12). Catalysed by glutaconate CoA-transferase, subunit A: KQP88_19465; glutaconate CoA-transferase, subunit B: KQP88_19460.
- 3-Hydroxyisovaleryl-CoA <=> 3-Methylcrotonyl-CoA. 3-Hydroxyisovaleryl-CoA <=> 3-Methylcrotonyl-CoA + H2O (R04137, EC 4.2.1.17). Catalysed by enoyl-CoA hydratase: KQP88_11785; 3-hydroxyacyl-CoA dehydrogenase / enoyl-CoA hydratase / 3-hydroxybutyryl-CoA epimerase / enoyl-CoA isomerase: fadB.
- (2S,3S)-3-Hydroxy-2-methylbutanoyl-CoA <=> 2-Methylacetoacetyl-CoA. (2S,3S)-3-Hydroxy-2-methylbutanoyl-CoA + NAD+ <=> 2-Methylacetoacetyl-CoA + NADH + H+ (R04203, EC 1.1.1.35). Catalysed by 3-hydroxyacyl-CoA dehydrogenase / enoyl-CoA hydratase / 3-hydroxybutyryl-CoA epimerase / enoyl-CoA isomerase: fadB.
- (2S,3S)-3-Hydroxy-2-methylbutanoyl-CoA <=> 2-Methylbut-2-enoyl-CoA. (2S,3S)-3-Hydroxy-2-methylbutanoyl-CoA <=> 2-Methylbut-2-enoyl-CoA + H2O (R04204, EC 4.2.1.17). Catalysed by enoyl-CoA hydratase: KQP88_11785; 3-hydroxyacyl-CoA dehydrogenase / enoyl-CoA hydratase / 3-hydroxybutyryl-CoA epimerase / enoyl-CoA isomerase: fadB.
- 2-Methylbut-2-enoyl-CoA <=> (S)-2-Methylbutanoyl-CoA. (S)-2-Methylbutanoyl-CoA + Acceptor <=> 2-Methylbut-2-enoyl-CoA + Reduced acceptor (R03172, EC 1.3.8.7). Catalysed by acyl-CoA dehydrogenase: KQP88_11850.
- Phenylpropanoate <=> cis-3-(Carboxy-ethyl)-3,5-cyclo-hexadiene-1,2-diol. Phenylpropanoate + Oxygen + NADH + H+ <=> cis-3-(Carboxy-ethyl)-3,5-cyclo-hexadiene-1,2-diol + NAD+ (R06782, EC 1.14.12.19). Catalysed by 3-phenylpropionate/trans-cinnamate dioxygenase ferredoxin reductase component: KQP88_10300; 3-phenylpropionate/trans-cinnamate dioxygenase ferredoxin component: KQP88_10305.
- 5-Hydroxyindoleacetaldehyde <=> 5-Hydroxyindoleacetate. 5-Hydroxyindoleacetaldehyde + NAD+ + H2O <=> 5-Hydroxyindoleacetate + H+ + NADH (R04903, EC 1.2.1.3). Catalysed by aldehyde dehydrogenase (NAD+): KQP88_06810, KQP88_23865.
- 5-Hydroxykynurenamine <=> 4,6-Dihydroxyquinoline. 5-Hydroxykynurenamine + H2O + Oxygen <=> 4,6-Dihydroxyquinoline + Ammonia + Hydrogen peroxide + H2O (R04908, EC 1.4.3.4). Catalysed by monoamine oxidase: KQP88_17070, KQP88_22895.
- L-Selenocystathionine <=> Selenohomocysteine. L-Selenocystathionine + H2O <=> Selenohomocysteine + Ammonia + Pyruvate (R04941, EC 4.4.1.13). Catalysed by cysteine-S-conjugate beta-lyase: metC.
- Selenohomocysteine <=> L-Selenomethionine. Selenohomocysteine + 5-Methyltetrahydropteroyltri-L-glutamate <=> L-Selenomethionine + Tetrahydropteroyltri-L-glutamate (R09365, EC 2.1.1.13, 2.1.1.14). Catalysed by 5-methyltetrahydrofolate--homocysteine methyltransferase: metH; 5-methyltetrahydropteroyltriglutamate--homocysteine methyltransferase: metE.
- L-Selenomethionine <=> Selenomethionyl-tRNA(Met). ATP + L-Selenomethionine + tRNA(Met) <=> AMP + Diphosphate + Selenomethionyl-tRNA(Met) (R04773, EC 6.1.1.10). Catalysed by methionyl-tRNA synthetase: KQP88_13145, metG (KQP88_18715).
- Guanosine 3'-phosphate <=> Guanosine. Guanosine 3'-phosphate + H2O <=> Guanosine + Orthophosphate (R02148, EC 3.1.3.6). Catalysed by 5'/3'-nucleotidase: surE.
- trans-3-Chloroacrylic acid <=> trans-3-Chloroallyl aldehyde. trans-3-Chloroallyl aldehyde + H2O <=> trans-3-Chloroacrylic acid + 2 H+ (R05237, EC 1.2.1.3). Catalysed by aldehyde dehydrogenase (NAD+): KQP88_06810, KQP88_23865.
- trans-3-Chloroallyl aldehyde <=> trans-3-Chloro-2-propene-1-ol. trans-3-Chloro-2-propene-1-ol + NAD+ <=> trans-3-Chloroallyl aldehyde + NADH + H+ (R05233, EC 1.1.1.1). Catalysed by alcohol dehydrogenase: KQP88_21005; S-(hydroxymethyl)glutathione dehydrogenase / alcohol dehydrogenase: KQP88_06195; alcohol dehydrogenase: yiaY.
- cis-3-Chloroacrylic acid <=> cis-3-Chloroallyl aldehyde. cis-3-Chloroallyl aldehyde + H2O <=> cis-3-Chloroacrylic acid + 2 H+ (R05238, EC 1.2.1.3). Catalysed by aldehyde dehydrogenase (NAD+): KQP88_06810, KQP88_23865.
- cis-3-Chloroallyl aldehyde <=> cis-3-Chloro-2-propene-1-ol. cis-3-Chloro-2-propene-1-ol + NAD+ <=> cis-3-Chloroallyl aldehyde + NADH + H+ (R05234, EC 1.1.1.1). Catalysed by alcohol dehydrogenase: KQP88_21005; S-(hydroxymethyl)glutathione dehydrogenase / alcohol dehydrogenase: KQP88_06195; alcohol dehydrogenase: yiaY.
- Chloroacetic acid <=> Chloroacetaldehyde. Chloroacetaldehyde + NAD+ + H2O <=> Chloroacetic acid + NADH + H+ (R05286, EC 1.2.1.3). Catalysed by aldehyde dehydrogenase (NAD+): KQP88_06810, KQP88_23865.
- Chloroacetic acid <=> Glycolate. Chloroacetic acid + H2O <=> Glycolate + Hydrochloric acid (R05287, EC 3.8.1.2). Catalysed by 2-haloacid dehalogenase: KQP88_23860.
- cis-2-Chloro-4-carboxymethylenebut-2-en-1,4-olide <=> 2-Chloromaleylacetate. cis-2-Chloro-4-carboxymethylenebut-2-en-1,4-olide + H2O <=> 2-Chloromaleylacetate (R05511, EC 3.1.1.45). Catalysed by carboxymethylenebutenolidase: KQP88_12065.
- D-Galactarate <=> 5-Dehydro-4-deoxy-D-glucarate. D-Galactarate <=> 5-Dehydro-4-deoxy-D-glucarate + H2O (R05608, EC 4.2.1.42). Catalysed by galactarate dehydratase: garD (KQP88_03530).
- Cobalt-precorrin 3 <=> Cobalt-precorrin 4. Cobalt-precorrin 3 + S-Adenosyl-L-methionine <=> Cobalt-precorrin 4 + S-Adenosyl-L-homocysteine (R05809, EC 2.1.1.131). Catalysed by cobalt-precorrin 5A hydrolase / cobalt-factor III methyltransferase / precorrin-3B C17-methyltransferase: cobJ.
- L-Allothreonine <=> Glycine. L-Allothreonine <=> Glycine + Acetaldehyde (R06171, EC 4.1.2.48). Catalysed by threonine aldolase: KQP88_02220, ltaE.
- (R,R)-Tartaric acid <=> 2-Hydroxy-3-oxosuccinate. (R,R)-Tartaric acid + NAD+ <=> 2-Hydroxy-3-oxosuccinate + NADH + H+ (R06180, EC 1.1.1.93). Catalysed by tartrate dehydrogenase/decarboxylase / D-malate dehydrogenase: KQP88_03600, KQP88_04085.
- 4-Fluoromuconolactone <=> 2-Maleylacetate. 4-Fluoromuconolactone + H2O <=> 2-Maleylacetate + Hydrofluoric acid (R08121, EC 3.1.1.45). Catalysed by carboxymethylenebutenolidase: KQP88_12065.
- Ethanol <=> Acetaldehyde. Ethanol + Ubiquinone <=> Acetaldehyde + Ubiquinol (R09479, EC 1.1.5.5). Catalysed by alcohol dehydrogenase (quinone), cytochrome c subunit: KQP88_13315.
- 1D-chiro-Inositol <=> 1-Keto-D-chiro-inositol. 1D-chiro-Inositol + NAD+ <=> 1-Keto-D-chiro-inositol + NADH + H+ (R09951, EC 1.1.1.369). Catalysed by myo-inositol 2-dehydrogenase / D-chiro-inositol 1-dehydrogenase: KQP88_08400, KQP88_12945.
- 1-Keto-D-chiro-inositol <=> 2,4,6/3,5-Pentahydroxycyclohexanone (R09952, EC 5.3.99.11). Catalysed by 2-keto-myo-inositol isomerase: KQP88_08390.
- Linamarin <=> Acetone cyanohydrin. Linamarin + H2O <=> Acetone cyanohydrin + beta-D-Glucose (R10040, EC 3.2.1.21). Catalysed by beta-glucosidase: KQP88_09275, KQP88_12925, bglX.
- Biotin sulfoxide <=> Biotin. Biotin sulfoxide + NADPH + H+ <=> Biotin + NADP+ + H2O (R10127, EC 1.-.-.-). Catalysed by biotin/methionine sulfoxide reductase: KQP88_17510.
- (S)-2-Aminobutanoate <=> 2-Oxobutanoate. (S)-2-Aminobutanoate + 2-Oxoglutarate <=> 2-Oxobutanoate + L-Glutamate (R10991, EC 2.6.1.42). Catalysed by branched-chain amino acid aminotransferase: KQP88_05260, KQP88_21015.
- (S)-2-Aminobutanoate <=> gamma-L-Glutamyl-L-2-aminobutyrate. ATP + L-Glutamate + (S)-2-Aminobutanoate <=> ADP + Orthophosphate + gamma-L-Glutamyl-L-2-aminobutyrate (R10993, EC 6.3.2.2). Catalysed by glutamate---cysteine ligase: gshA.
- gamma-L-Glutamyl-L-2-aminobutyrate <=> Ophthalmate. ATP + gamma-L-Glutamyl-L-2-aminobutyrate + Glycine <=> ADP + Orthophosphate + Ophthalmate (R10994, EC 6.3.2.3). Catalysed by glutathione synthase: gshB.
- H. pylori KDO2-lipid IVA <=> Stearoyl-KDO2-lipid IVA. Octadecanoyl-[acyl-carrier protein] + H. pylori KDO2-lipid IVA <=> Stearoyl-KDO2-lipid IVA + Acyl-carrier protein (R12193, EC 2.3.1.-). Catalysed by Kdo2-lipid IVA lauroyltransferase/acyltransferase: KQP88_00065, KQP88_16910.
- Acyl-[acyl-carrier protein] <=> Acyl phosphate. Acyl-[acyl-carrier protein] + Orthophosphate <=> Acyl phosphate + Acyl-carrier protein (R12240, EC 2.3.1.274). Catalysed by phosphate acyltransferase: plsX (KQP88_16510).
- Daidzin <=> Daidzein. Daidzin + H2O <=> Daidzein + beta-D-Glucose (R13051, EC 3.2.1.21). Catalysed by beta-glucosidase: KQP88_09275, KQP88_12925, bglX.
- Acyl-[acyl-carrier protein] + Malonyl-[acyl-carrier protein] <=> 3-Oxoacyl-[acyl-carrier protein] + CO2 + Acyl-carrier protein (R02768, EC 2.3.1.179, 2.3.1.41). Catalysed by 3-oxoacyl-[acyl-carrier-protein] synthase I: KQP88_01965, fabB; 3-oxoacyl-[acyl-carrier-protein] synthase II: KQP88_01950, fabF.

[Other genes on the map]
- ccoN (KQP88_07915): cytochrome-c oxidase, cbb3-type subunit I [K00404; EC 7.1.1.9]
- ccoN (KQP88_07935): cytochrome-c oxidase, cbb3-type subunit I [K00404; EC 7.1.1.9]
- ccoO (KQP88_07910): cytochrome-c oxidase, cbb3-type subunit II [K00405]
- ccoO (KQP88_07930): cytochrome-c oxidase, cbb3-type subunit II [K00405]
- ccoP (KQP88_07900): cytochrome-c oxidase, cbb3-type subunit III [K00406]
- ccoP (KQP88_07920): cytochrome-c oxidase, cbb3-type subunit III [K00406]
- KQP88_07905: cbb3-type cytochrome c oxidase subunit 3 [K00407]
- KQP88_07925: cbb3-type cytochrome c oxidase subunit 3 [K00407]
- petA (KQP88_20095): ubiquinol-cytochrome c reductase iron-sulfur subunit [K00411; EC 7.1.1.8]
- KQP88_20090: cytochrome bc complex cytochrome b subunit [K00412]
- KQP88_20085: cytochrome c1 [K00413]
- KQP88_01460: fatty acid desaturase [K00507; EC 1.14.19.1]
- atpB (KQP88_25115): F0F1 ATP synthase subunit A [K02108]
- KQP88_25105: F0F1 ATP synthase subunit B [K02109]
- atpE (KQP88_25110): F0F1 ATP synthase subunit C [K02110]
- atpA (KQP88_25095): F0F1 ATP synthase subunit alpha [K02111; EC 7.1.2.2, 7.2.2.1]
- atpD (KQP88_25085): F0F1 ATP synthase subunit beta [K02112; EC 7.1.2.2, 7.2.2.1]
- KQP88_25100: F0F1 ATP synthase subunit delta [K02113]
- KQP88_25080: F0F1 ATP synthase subunit epsilon [K02114]
- atpG (KQP88_25090): F0F1 ATP synthase subunit gamma [K02115]
- KQP88_00285: cytochrome c oxidase assembly protein [K02258]
- ctaD (KQP88_00290): cytochrome c oxidase subunit I [K02274; EC 7.1.1.9]
- coxB (KQP88_00295): cytochrome c oxidase subunit II [K02275; EC 7.1.1.9]
- KQP88_00280: cytochrome c oxidase subunit 3 [K02276; EC 7.1.1.9]
- cyoC (KQP88_05245): cytochrome o ubiquinol oxidase subunit III [K02299]
- cyoD (KQP88_05250): cytochrome o ubiquinol oxidase subunit IV [K02300]
- waaC (KQP88_02505): lipopolysaccharide heptosyltransferase I [K02841; EC 2.4.99.23]
- waaF (KQP88_02500): lipopolysaccharide heptosyltransferase II [K02843; EC 2.4.99.24]
- KQP88_02510: glycosyltransferase family 4 protein [K02844; EC 2.4.1.-]
- rfaP (KQP88_02515): lipopolysaccharide core heptose(I) kinase RfaP [K02848; EC 2.7.1.235]
- KQP88_20025: penicillin-binding protein 2 [K03587; EC 3.4.16.4]
- mtgA (KQP88_23195): monofunctional biosynthetic peptidoglycan transglycosylase [K03814; EC 2.4.99.28]
- KQP88_20600: NAD(P)/FAD-dependent oxidoreductase [K03885; EC 1.6.5.9]
- mrcB (KQP88_04005): penicillin-binding protein 1B [K05365; EC 2.4.99.28, 3.4.16.4]
- KQP88_01870: penicillin-binding protein 1A [K05366; EC 2.4.99.28, 3.4.16.4]
- mrdA (KQP88_11255): penicillin-binding protein 2 [K05515; EC 3.4.16.4]
- mrdA (KQP88_21280): penicillin-binding protein 2 [K05515; EC 3.4.16.4]
- KQP88_21260: D-alanyl-D-alanine carboxypeptidase [K07258; EC 3.4.16.4]
- dacB (KQP88_14080): D-alanyl-D-alanine carboxypeptidase/D-alanyl-D-alanine-endopeptidase [K07259; EC 3.4.16.4, 3.4.21.-]
- KQP88_08305: c-type cytochrome [K08738]
- KQP88_13130: SidA/IucD/PvdA family monooxygenase [K10531; EC 1.14.13.195, 1.14.13.196]
- KQP88_09495: AGE family epimerase/isomerase [K18479; EC 5.3.1.31]
- KQP88_01810: haloacid dehalogenase-like hydrolase [K21830; EC 3.1.3.75]

[Modules complete in this genome]
- Valine/isoleucine biosynthesis, pyruvate => valine / 2-oxobutanoate => isoleucine (M00019)
- Serine biosynthesis, glycerate-3P => serine (M00020)
- Cysteine biosynthesis, serine => cysteine (M00021)
- Shikimate pathway, phosphoenolpyruvate + erythrose-4P => chorismate (M00022)
- Tryptophan biosynthesis, chorismate => tryptophan (M00023)
- Phenylalanine biosynthesis, chorismate => phenylpyruvate => phenylalanine (M00024)
- Riboflavin biosynthesis, plants and bacteria, GTP => riboflavin/FMN/FAD (M00125)
- Tetrahydrofolate biosynthesis, GTP => THF (M00126)
- Histidine biosynthesis, PRPP => histidine (M00026)
- Ornithine biosynthesis, glutamate => ornithine (M00028)
- De novo purine biosynthesis, PRPP + glutamine => IMP (M00048)
- Adenine ribonucleotide biosynthesis, IMP => ADP,ATP (M00049)
- Guanine ribonucleotide biosynthesis, IMP => GDP,GTP (M00050)
- Pyrimidine ribonucleotide biosynthesis, UMP => UDP/UTP,CDP/CTP (M00052)
- Cytochrome c oxidase, cbb3-type (M00156)
- Deoxyribonucleotide biosynthesis, ADP/GDP/CDP/UDP => dATP/dGTP/dCTP/dUTP (M00053)
- Methionine salvage pathway (M00034)
- Leucine degradation, leucine => acetoacetate + acetyl-CoA (M00036)
- Tyrosine biosynthesis, chorismate => arogenate => tyrosine (M00040)
- beta-Oxidation, acyl-CoA synthesis (M00086)
- CMP-KDO biosynthesis, ribulose-5P => CMP-KDO (M00063)
- Tyrosine degradation, tyrosine => homogentisate (M00044)
- Histidine degradation, histidine => N-formiminoglutamate => glutamate (M00045)
- NADH:quinone oxidoreductase, prokaryotes (M00144)
- Succinate dehydrogenase, prokaryotes (M00149)
- Citrate cycle, first carbon oxidation, oxaloacetate => 2-oxoglutarate (M00010)
- Citrate cycle, second carbon oxidation, 2-oxoglutarate => oxaloacetate (M00011)
- Glycolysis, core module involving three-carbon compounds (M00002)
- Gluconeogenesis, oxaloacetate => fructose-6P (M00003)
- Pentose phosphate pathway (Pentose phosphate cycle) (M00004)
- PRPP biosynthesis, ribose-5P => PRPP (M00005)
- Pentose phosphate pathway, oxidative phase, glucose-6P => ribulose-5P (M00006)
- NAD biosynthesis, aspartate => quinolinate => NAD (M00115)
- Ubiquinone biosynthesis, prokaryotes, chorismate (+ polyprenyl-PP) => ubiquinol (M00117)
- Glutathione biosynthesis, glutamate => glutathione (M00118)
- Pantothenate biosynthesis, valine/L-aspartate => pantothenate (M00119)
- Pentose phosphate pathway, non-oxidative phase, fructose-6P => ribose-5P (M00007)
- Entner-Doudoroff pathway, glucose-6P => glyceraldehyde-3P + pyruvate (M00008)
- Citrate cycle (TCA cycle, Krebs cycle) (M00009)
- Proline biosynthesis, glutamate => proline (M00015)
- Lysine biosynthesis, succinyl-DAP pathway, aspartate => lysine (M00016)
- Threonine biosynthesis, aspartate => homoserine => threonine (M00018)
- Coenzyme A biosynthesis, pantothenate => CoA (M00120)
- Heme biosynthesis, plants and bacteria, glutamate => heme (M00121)
- Cobalamin biosynthesis, cobyrinate a,c-diamide => cobalamin (M00122)
- Biotin biosynthesis, pimeloyl-ACP/CoA => biotin (M00123)
- Pyridoxal phosphate biosynthesis, erythrose-4P => pyridoxal-P (M00124)
- Assimilatory sulfate reduction, sulfate => H2S (M00176)
- Purine degradation, xanthine => urea (M00546)
- Cytochrome bc1 complex respiratory unit (M00151)
- Cytochrome c oxidase, prokaryotes (M00155)
- UDP-Glc biosynthesis, Glc => UDP-Glc (M00549)
- Galactonate degradation, De Ley-Doudoroff pathway, galactonate => glycerate-3P (M00552)
- Betaine biosynthesis, choline => betaine (M00555)
- Glycine cleavage system (M00621)
- Cytochrome o ubiquinol oxidase (M00417)
- Isoleucine biosynthesis, threonine => 2-oxobutanoate => isoleucine (M00570)
- Pimeloyl-ACP biosynthesis, BioC-BioH pathway, malonyl-ACP => pimeloyl-ACP (M00572)
- F-type ATPase, prokaryotes and chloroplasts (M00157)
- Leucine biosynthesis, 2-oxoisovalerate => 2-oxoisocaproate (M00432)
- Fatty acid biosynthesis, initiation (M00082)
- Fatty acid biosynthesis, elongation (M00083)
- Pyruvate oxidation, pyruvate => acetyl-CoA (M00307)
- beta-Oxidation (M00087)
- Arginine biosynthesis, ornithine => arginine (M00844)
- Siroheme biosynthesis, glutamyl-tRNA => siroheme (M00846)
- dTDP-L-Rha biosynthesis, Glc-1P => dTDP-L-Rha (M00793)
- Arginine succinyltransferase pathway, arginine => glutamate (M00879)
- Lipoic acid biosynthesis, plants and bacteria, octanoyl-ACP => dihydrolipoyl-E2/H (M00881)
- Molybdenum cofactor biosynthesis, GTP => molybdenum cofactor (M00880)
- Pyrimidine deoxyribonucleotide biosynthesis, UDP => dTTP (M00938)
- Betaine degradation, bacteria, betaine => pyruvate (M00975)
- UDP-L-FucNAc biosynthesis, UDP-GlcNAc => UDP-L-FucNAc (M00923)
- Proline degradation, proline => glutamate (M00970)
- Lysine degradation, bacteria, L-lysine => glutarate => succinate/acetyl-CoA (M00957)
- Guanine ribonucleotide degradation, GMP => Urate (M00959)
- UDP-GlcNAc biosynthesis, prokaryotes, Fru-6P => UDP-GlcNAc (M00909)
- Adenine ribonucleotide degradation, AMP => Urate (M00958)
- UDP-MurNAc biosynthesis, Fru-6P => UDP-MurNAc (M00995)
- PreQ1 biosynthesis, GTP => 7-Aminomethyl-7-deazaguanine (M00988)
- GDP-D-Rha4N biosynthesis, Fru-6P => GDP-D-Rha4N (M01006)
- UDP-QuiNAc biosynthesis, UDP-GlcNAc => UDP-QuiNAc (M01009)
- UDP-MurNAc biosynthesis, anhMurNAc => UDP-MurNAc (M00996)
- UDP-Galf biosynthesis, UDP-Glc => UDP-Galf (M01004)
- Methylcitrate cycle (M00982)
- GDP-Man biosynthesis, Fru-6P => GDP-Man (M01000)
- GDP-D-Rha biosynthesis, GDP-Man => GDP-D-Rha (M01018)

[Related pathways]
- Glycolysis / Gluconeogenesis; Citrate cycle (TCA cycle); Pentose phosphate pathway; Pentose and glucuronate interconversions; Fructose and mannose metabolism; Galactose metabolism; Ascorbate and aldarate metabolism; Fatty acid biosynthesis; Fatty acid degradation; Ubiquinone and other terpenoid-quinone biosynthesis; Oxidative phosphorylation; Arginine biosynthesis; Purine metabolism; Pyrimidine metabolism; Alanine, aspartate and glutamate metabolism; Glycine, serine and threonine metabolism; Monobactam biosynthesis; Cysteine and methionine metabolism; Valine, leucine and isoleucine degradation; Valine, leucine and isoleucine biosynthesis; Lysine biosynthesis; Lysine degradation; Arginine and proline metabolism; Carbapenem biosynthesis; Histidine metabolism; Tyrosine metabolism; Phenylalanine metabolism; Chlorocyclohexane and chlorobenzene degradation; Benzoate degradation; Fluorobenzoate degradation; Tryptophan metabolism; Phenylalanine, tyrosine and tryptophan biosynthesis; Novobiocin biosynthesis; beta-Alanine metabolism; Taurine and hypotaurine metabolism; Selenocompound metabolism; Cyanoamino acid metabolism; D-Amino acid metabolism; Glutathione metabolism; Starch and sucrose metabolism; Amino sugar and nucleotide sugar metabolism; Streptomycin biosynthesis; Polyketide sugar unit biosynthesis; Acarbose and validamycin biosynthesis; Lipopolysaccharide biosynthesis; O-Antigen nucleotide sugar biosynthesis; Exopolysaccharide biosynthesis; Peptidoglycan biosynthesis; Teichoic acid biosynthesis; Glycerolipid metabolism; Inositol phosphate metabolism; Glycerophospholipid metabolism; alpha-Linolenic acid metabolism; Pyruvate metabolism; Toluene degradation; Chloroalkane and chloroalkene degradation; Naphthalene degradation; Aminobenzoate degradation; Glyoxylate and dicarboxylate metabolism; Nitrotoluene degradation; Propanoate metabolism; Styrene degradation; Butanoate metabolism; C5-Branched dibasic acid metabolism; One carbon pool by folate; Methane metabolism; Carbon fixation by Calvin cycle; Other carbon fixation pathways; Thiamine metabolism; Riboflavin metabolism; Vitamin B6 metabolism; Nicotinate and nicotinamide metabolism; Pantothenate and CoA biosynthesis; Biotin metabolism; Lipoic acid metabolism; Folate biosynthesis; Atrazine degradation; Porphyrin metabolism; Terpenoid backbone biosynthesis; Pinene, camphor and geraniol degradation; Nitrogen metabolism; Sulfur metabolism; Caprolactam degradation; Degradation of flavonoids; Biosynthesis of various antibiotics; Biosynthesis of various plant secondary metabolites; Biosynthesis of unsaturated fatty acids; Biosynthesis of siderophore group nonribosomal peptides
